AGORA2 Enterococcus faecium HF50203: Plant polysaccharide degradation
Organism: Enterococcus faecium HF50203
8 reactions and 4 genes.

reaction | equation | compartment | EC | gene rule | PMID
arabinotriose arabinosidase | Arabinotriose + 2 H2O → 3 L-arabinose | extracellular space | 3.2.1.55 | SS9_RS06295 or SS9_RS06320 | -
Beta-2-1 fructan degradation, extracellular | 2 H2O + Kestose (2 fru, 1 glc inulin-type fructo-oligosaccharide) → 2 D-Fructose + D-glucose | extracellular space | 3.2.1.65 | - | -
Beta-2-1 fructan degradation, extracellular | 4 H2O + Kestopentaose (4 fru, 1 glc inulin-type fructo-oligosaccharide) → 4 D-Fructose + D-glucose | extracellular space | 3.2.1.65 | - | -
Beta-2-1 fructan degradation, extracellular | 3 H2O + Kestotetraose (3 fru, 1 glc inulin-type fructo-oligosaccharide) → 3 D-Fructose + D-glucose | extracellular space | 3.2.1.65 | - | -
a-galactosidase (stachyose) | H2O + Stachyose ⇌ D-Galactose + Raffinose | cytosol | 3.2.1.22 | SS9_RS11885 | -
Raffinose galactohydrolase | H2O + Raffinose → D-Galactose + Sucrose | cytosol | 3.2.1.22 | SS9_RS11885 | -
raffinose hydrolyzing enzyme | H2O + Raffinose → D-Fructose + Melibiose | cytosol | 3.2.1.26 | SS9_RS04430 | -
a-galactosidase (melibiose) | H2O + Melibiose → D-Galactose + D-glucose | cytosol | 3.2.1.22 | SS9_RS11885 | -

Genes: SS9_RS06295, SS9_RS06320, SS9_RS11885, SS9_RS04430